One subsystem of AGORA2 Pseudomonas putida F1, a genome-scale metabolic model of Pseudomonas putida F1, version 2.01: 3 reactions and 10 genes.
Reactions are grouped by the subsystem they have in other AGORA2 strains.

1. Superoxide Dismutase, EC 1.15.1.1
   2 proton + 2 superoxide → Hydrogen peroxide + O2  (cytoplasm)
   Genes: g.1033.peg.5261 or g.1033.peg.5123

2. hydrogen peroxide reductase (thioredoxin), EC 1.11.1.7
   Hydrogen peroxide + Reduced thioredoxin → 2 Water + Oxidized thioredoxin  (cytoplasm)
   Genes: g.1033.peg.4136 or g.1033.peg.106 or g.1033.peg.4589 or g.1033.peg.3505

3. Hydrogen-Peroxide:Hydrogen-Peroxide Oxidoreductase Ec:1.11.1.6
   2 Hydrogen peroxide → 2 Water + O2  (cytoplasm)
   Genes: g.1033.peg.881 or g.1033.peg.2162 or g.1033.peg.4263 or g.1033.peg.1839 or g.1033.peg.4263 or g.1033.peg.2162 or g.1033.peg.881 or g.1033.peg.1839

Genes: g.1033.peg.5261, g.1033.peg.5123, g.1033.peg.4136, g.1033.peg.106, g.1033.peg.4589, g.1033.peg.3505, g.1033.peg.881, g.1033.peg.2162, g.1033.peg.4263, g.1033.peg.1839

Subsystem: ROS detoxification